O-glycan metabolism in Homo sapiens
Subsystem of model_modified (SysBioChalmers/EnzymeConstrained_humanModels), a genome-scale metabolic model of Homo sapiens. It holds 10 reactions and 20 genes.

1. HMR_7436, EC 2.4.1.41
   L-serine + UDP-N-acetyl-D-galactosamine → H+ + Tn-antigen + UDP  (Golgi apparatus)
   Genes: GALNT7 or GALNT18 or GALNT3 or GALNT6 or GALNT1 or GALNT2 or GALNT14 or GALNT10 or GALNT11 or GALNT4 or POC1B-GALNT4

2. HMR_7174, EC 2.4.1.147
   Tn-antigen + UDP-N-acetylglucosamine → core 3 + H+ + UDP  (Golgi apparatus)
   Genes: B3GNT6

3. HMR_7175, EC 2.4.1.148
   core 3 + UDP-N-acetylglucosamine → core 4 + H+ + UDP  (Golgi apparatus)
   Genes: GCNT3

4. Beta-1, 3-Galactosyl-O-Glycosyl-Glycoprotein Beta-1, 6-N-Acetylglucosaminyltransferase (HMR_7180), EC 2.4.1.102
   Tn-antigen + UDP-N-acetylglucosamine → G00031 + UDP  (Golgi apparatus)
   Genes: GCNT1

5. HMR 7181 (HMR_7181), EC 2.4.1.-
   G00031 + UDP-galactose → G00032 + UDP  (Golgi apparatus)
   Genes: B4GALT5

6. HMR_7438, EC 2.4.1.122
   Tn-antigen + UDP-galactose → H+ + T-antigen + UDP  (Golgi apparatus)
   Genes: C1GALT1 or C1GALT1C1

7. HMR_7171, EC 2.4.99.4
   CMP-N-acetylneuraminate + T-antigen → CMP + H+ + sialyl-T antigen  (Golgi apparatus)
   Genes: ST3GAL1 or ST3GAL4 or ST3GAL2

8. HMR_7440, EC 2.4.1.102
   T-antigen + UDP-N-acetylglucosamine → core 2 + H+ + UDP  (Golgi apparatus)
   Genes: GCNT1

9. HMR_8257
   Tn-antigen + UDP-N-acetylglucosamine → core 6 + H+ + UDP  (Golgi apparatus)
   Genes: GCNT1

10. Galnac Transferase, Golgi Apparatus (GALNTg), EC 2.4.1.41
   UDP-N-acetyl-D-galactosamine + Protein-Linked Serine Or Threonine Residue (O-Glycosylation Site) → H+ + Tn-antigen + UDP  (Golgi apparatus)
   Genes: GALNT7 or GALNT3 or GALNT6 or GALNT1 or GALNT2 or GALNT14 or GALNT10 or GALNT11 or GALNT4
   Evidence: PMID 10767557, 12417297, 12507512, 12634319, 15147861, 9765313